Methionine Metabolism in an organism or community that the file does not name
Subsystem of Strepto (27410/group-assignment-2021-Group-69420-lycopene-production-in-S.cerevisiae), a genome-scale metabolic model of an organism or community that the file does not name. It holds 21 reactions and 16 genes.
The model file names no subsystems; reactions are grouped by the subsystem or pathway that their identifiers have in BiGG, VMH, KEGG or MetaCyc, so a group may be only a fragment of its pathway.

- Acetyl-CoA + L-Homoserine ⇌ Coenzyme A + O Acetyl L homoserine in the cytosol. Homoserine O trans acetylase (EC 2.3.1.31), no gene assigned.
- Hydrogen sulfide + O Acetyl L homoserine → Acetate + H+ + L-Homocysteine in the cytosol. O acetylhomoserine  thiol  lyase (EC 2.5.1.49), encoded by WP_011029309.1.
- S-Adenosyl-L-homocysteine + H2O ⇌ Adenosine + L-Homocysteine in the cytosol. Adenosylhomocysteinase (EC 3.3.1.1), encoded by WP_003975788.1.
- L-Homocysteine + L-Serine → L-Cystathionine + H2O in the cytosol. Cystathionine beta synthase (EC 4.2.1.22), encoded by WP_011028755.1.
- L-Cystathionine + H2O → 2-Oxobutanoate + L-Cysteine + Ammonium in the cytosol. Cystathionine g lyase (EC 4.4.1.1), encoded by WP_011027702.1 or WP_011029309.1.
- L-Cysteine + O Acetyl L homoserine → Acetate + L-Cystathionine + H+ in the cytosol. Metb1 (EC 2.5.1.48), encoded by WP_011029309.1.
- L-Cystathionine + H2O → L-Homocysteine + Ammonium + Pyruvate in the cytosol. Cystathionine b-lyase (EC 4.4.1.8), encoded by WP_011027114.1 or WP_011027702.1.
- S-Adenosyl-L-methionine + L-Homocysteine → S-Adenosyl-L-homocysteine + H+ + L-Methionine in the cytosol. Homocysteine S-methyltransferase (EC 2.1.1.10), encoded by WP_003975519.1 or WP_011030679.1.
- S-Adenosyl-L-homocysteine + H2O → Adenine + S-Ribosyl-L-homocysteine in the cytosol. S-adenosylhomocysteine nucleosidase (EC 3.2.2.9), encoded by WP_011030242.1.
- S-Adenosyl-L-methionine + Cytosine ⇌ S-Adenosyl-L-homocysteine + H+ + 5-Methylcytosine in the cytosol. Cytosine 5 methyltransferase (EC 2.1.1.37), no gene assigned.
- ATP + H2O + L-Methionine → S-Adenosyl-L-methionine + Phosphate + Diphosphate in the cytosol. Methionine adenosyltransferase (EC 2.5.1.6), encoded by WP_003977350.1.
- H2O + L-Methionine → 2-Oxobutanoate + Ammonium + Methanethiol in the cytosol. Methionine g lyase (EC 4.4.1.11), encoded by WP_011027702.1.
- Hydrogen peroxide + L-Methionine → H2O + L-Methionine Sulfoxide in the cytosol. Methionine oxidation (spontaneous), spontaneous (no gene).
- L-Methionine Sulfoxide + Reduced thioredoxin → H2O + L-Methionine + Oxidized thioredoxin in the cytosol. L-methionine-S-oxide reductase (EC 1.8.4.14), encoded by WP_003974020.1 or WP_003975042.1 or WP_011027416.1.
- Hydrogen peroxide + L-Methionine → H2O + L-methionine-R-sulfoxide in the cytosol. Methionine oxidation 2 (spontaneous), spontaneous (no gene).
- L-methionine-R-sulfoxide + Reduced thioredoxin → H2O + L-Methionine + Oxidized thioredoxin in the cytosol. L-methionine-R-sulfoxide reductase (EC 1.8.4.14), encoded by WP_003972860.1 or WP_003975042.1 or WP_011027416.1.
- 5-Methyltetrahydrofolate + L-Homocysteine → H+ + L-Methionine + 5,6,7,8-Tetrahydrofolate in the cytosol. Methionine synthase (EC 2.1.1.13), encoded by WP_011027904.1 or WP_011031881.1.
- L-Cysteine + O-Succinyl-L-homoserine → L-Cystathionine + H+ + Succinate in the cytosol. O-succinylhomoserine lyase (L-cysteine) (EC 2.5.1.48), encoded by WP_011029309.1 or WP_030870223.1.
- L-Homoserine + Succinyl-CoA → Coenzyme A + O-Succinyl-L-homoserine in the cytosol. Homoserine O-succinyltransferase (EC 2.3.1.46), no gene assigned.
- Hydrogen sulfide + O-Succinyl-L-homoserine → H+ + L-Homocysteine + Succinate in the cytosol. O-succinylhomoserine lyase (H2S) (EC 2.5.1.48), encoded by WP_011029309.1.
- H2O + O-Succinyl-L-homoserine → 2-Oxobutanoate + H+ + Ammonium + Succinate in the cytosol. O succinylhomoserine lyase  elimination   reversible (EC 4.2.99.9), encoded by WP_011029309.1 or WP_030870223.1.